Path2Models BMID000000141009: Nicotinate and nicotinamide metabolism
Organism: Thermovirga lienii (strain ATCC BAA-1197 / DSM 17291 / Cas60314)
15 reactions and 12 genes.
The model assigns no subsystems; reactions are grouped by the KEGG pathway of their KEGG reaction, so a group may be only a fragment of its pathway. Arrows are two-way because the pipeline did not curate directions.

reaction | equation | compartment | EC | gene rule | PMID
MNXR3856_i: Nicotinate D-ribonucleoside:orthophosphate ribosyltransferase | H(+) + nicotinate + alpha-D-ribose 1-phosphate(2-) <-> beta-D-ribosylnicotinate + phosphate | intracellular | 2.4.2.1 | Tlie_0888 | -
MNXR3870_i: Nicotinate D-ribonucleotide phosphohydrolase | nicotinate beta-D-ribonucleotide + H2O <-> beta-D-ribosylnicotinate + phosphate | intracellular | 3.1.3.5 | Tlie_1170 | -
MNXR55749_i: Nicotinate D-ribonucleotide:diphosphate phosphoribosyltransferase | H(+) + nicotinate + 5-phosphoribosyl diphosphate <-> diphosphate(3-) + nicotinate beta-D-ribonucleotide | intracellular | 2.4.2.11 | Tlie_0430 | -
MNXR3836_i: ATP:nicotinamide-nucleotide adenylyltransferase | H(+) + nicotinate beta-D-ribonucleotide + ATP <-> diphosphate(3-) + deamido-NAD(2-) | intracellular | 2.7.7.1, 2.7.7.18 | Tlie_1001 or MetaCyc_GH7T_1036_MONOMER | -
MNXR3769_i: deamido-NAD+:ammonia ligase (AMP-forming) | H(+) + diphosphate(3-) + AMP + NAD(+) <-> NH4(+) + ATP + deamido-NAD(2-) | intracellular | 6.3.1.5, 6.3.5.1 | Tlie_1035 or MetaCyc_GH7T_1070_MONOMER | -
MNXR33034_i: Deamido-NAD+:L-glutamine amido-ligase (AMP-forming) | H2O + ATP + deamido-NAD(2-) + L-glutamine zwitterion <-> H(+) + diphosphate(3-) + AMP + NAD(+) + L-glutamate | intracellular | 6.3.1.5, 6.3.5.1 | Tlie_1035 | -
MNXR3827_i: ATP:nicotinamide-nucleotide adenylyltransferase | H(+) + ATP + beta-nicotinamide D-ribonucleotide <-> diphosphate(3-) + NAD(+) | intracellular | 2.7.7.1, 2.7.7.18 | Tlie_1001 | -
MNXR3759_i: ATP:NAD+ 2'-phosphotransferase | H(+) + NADP(+) + ADP <-> ATP + NAD(+) | intracellular | 2.7.1.23 | Tlie_1008 or MetaCyc_GH7T_1043_MONOMER or MetaCyc_GH7T_1365_MONOMER | -
MNXR3771_i: NADPH:NAD+ oxidoreductase | NADPH + NAD(+) <-> NADH(2-) + NADP(+) | intracellular | 1.6.1.1, 1.6.1.2 | Tlie_1008 | -
MNXR55770_i: Nicotinate-nucleotide:pyrophosphate phosphoribosyltransferase (carboxylating) | 2 H(+) + 5-phosphoribosyl diphosphate + quinolinate(2-) <-> diphosphate(3-) + CO(2) + nicotinate beta-D-ribonucleotide | intracellular | 2.4.2.19 | MetaCyc_GH7T_433_MONOMER | -
MNXR15016_i: Nicotinamide ribonucleotide phosphohydrolase | H2O + beta-nicotinamide D-ribonucleotide <-> beta-nicotinamide D-riboside + phosphate | intracellular | 3.1.3.5 | Tlie_1170 | -
MNXR4360_i: N-Ribosylnicotinamide:orthophosphate ribosyltransferase | H(+) + nicotinamide + alpha-D-ribose 1-phosphate(2-) <-> beta-nicotinamide D-riboside + phosphate | intracellular | 2.4.2.1 | Tlie_0888 | -
MNXR7434_i: 2,3-Dimethylmalate pyruvate-lyase | pyruvate + propionate <-> (2R,3S)-2,3-dimethylmalate | intracellular | 4.1.3.32 | MetaCyc_GH7T_1896_MONOMER | -
MNXR55085_i: L-aspartate:oxygen oxidoreductase | H(+) + hydrogen peroxide + Iminoaspartate <-> dioxygen + L-aspartate(1-) | intracellular | 1.4.3.16 | - | -
MNXR55871_i: glycerone phosphate:iminosuccinate alkyltransferase (cyclizing) | Iminoaspartate + glycerone phosphate <-> 2 H2O + quinolinate(2-) + phosphate | intracellular | 2.5.1.72 | - | -